Thiamine metabolism in Francisella tularensis subsp. tularensis TIGB03
Subsystem of Path2Models BMID000000140913, a genome-scale metabolic model of Francisella tularensis subsp. tularensis TIGB03. It holds 5 reactions and 4 genes.
The model assigns no subsystems; reactions are grouped by the KEGG pathway of their KEGG reaction, so a group may be only a fragment of its pathway. Arrows are two-way because the pipeline did not curate directions.

1. ATP:thiamine-diphosphate phosphotransferase (MNXR55955_i), EC 2.7.4.15, 2.7.6.2
   Thiamin triphosphate + ADP <=> ATP + Thiamine diphosphate  (intracellular)
   Genes: FTU_1342

2. ATP:thiamine diphosphotransferase (MNXR59170_i), EC 2.7.6.2
   H(+) + AMP + Thiamine diphosphate <=> ATP + Thiamine  (intracellular)
   Genes: FTU_1342

3. Thiamin-triphosphate phosphohydrolase (MNXR55944_i), EC 3.6.1.28
   Thiamin triphosphate + H2O <=> H(+) + Thiamine diphosphate + phosphate  (intracellular)
   Genes: FTU_1342

4. L-cysteine:[ThiI] sulfurtransferase (MNXR48815_i), EC 2.8.1.7
   L-cysteine zwitterion + [Enzyme]-cysteine <=> L-alanine zwitterion + [Enzyme]-S-sulfanylcysteine  (intracellular)
   Genes: FTU_0623 or FTU_1258

5. 1-Deoxy-D-xylulose-5-phosphate pyruvate-lyase (carboxylating) (MNXR1819_i), EC 2.2.1.7
   H(+) + pyruvate + D-glyceraldehyde 3-phosphate <=> CO(2) + 1-deoxy-D-xylulose 5-phosphate(2-)  (intracellular)
   Genes: FTU_1058

Genes: FTU_1342, FTU_0623, FTU_1258, FTU_1058